Exopolysaccharide biosynthesis - Helicobacter pylori P12
KEGG pathway hpp00543
Organism: Helicobacter pylori P12 (Prokaryotes > Bacteria > Campylobacterota > Helicobacter)
The steps and any description are KEGG's general ones. This genome's genes are matched to them by orthology.
Class: Metabolism > Glycan biosynthesis and metabolism

Genes
cysE (HPP12_1176): serine acetyltransferase [K00640; EC 2.3.1.30]
